Fatty acid synthesis in Salmonella enterica subsp enterica serovar Enteritidis str SL913
Subsystem of AGORA2 Salmonella enterica subsp enterica serovar Enteritidis str SL913, a genome-scale metabolic model of Salmonella enterica subsp enterica serovar Enteritidis str SL913, version 2.01. It holds 131 reactions and 11 genes.

1. 2-methylpropionyl-ACPmalonyl-[acyl-carrier-protein] C-acyltransferase (decarboxylating), EC 2.3.1.41
   2-methylpropionyl-ACP,isobutyryl-ACP + H+ + Malonyl-[acyl-carrier protein] → 4-methyl-3-oxo-pentanoyl-ACP + acyl carrier protein + CO2  (cytosol)
   Genes: SEEEL913_RS43770 and SEEEL913_RS33120

2. 4-methyl-3-oxo-pentanoyl-ACPNADP+ oxidoreductase, EC 1.1.1.100
   4-methyl-3-oxo-pentanoyl-ACP + H+ + NADPH ⇌ 4-methyl-3-hydroxy-pentanoyl-ACP + NADP+  (cytosol)
   Genes: SEEEL913_RS33110

3. 3-methylbutanoyl-ACPmalonyl-[acyl-carrier-protein] C-acyltransferase (decarboxylating), EC 2.3.1.41
   3-methylbutanoyl-ACP,isovaleryl-ACP + H+ + Malonyl-[acyl-carrier protein] → 5-methyl-3-oxo-hexanoyl-ACP + acyl carrier protein + CO2  (cytosol)
   Genes: SEEEL913_RS43770 and SEEEL913_RS33120

4. 5-methyl-3-oxo-hexanoyl-ACPNADP+ oxidoreductase, EC 1.1.1.100
   5-methyl-3-oxo-hexanoyl-ACP + H+ + NADPH ⇌ 5-methyl-3-hydroxy-hexanoyl-ACP + NADP+  (cytosol)
   Genes: SEEEL913_RS33110

5. 5-methyl-3-hydroxy-hexanoyl-ACP hydro-lyase, EC 4.2.1.59
   5-methyl-3-hydroxy-hexanoyl-ACP → 5-methyl-trans-hex-2-enoyl-ACP + H2O  (cytosol)

6. 5-methyl-trans-hex-2-enoyl-ACPNAD+ oxidoreductase (A-specific), EC 1.3.1.9
   5-methyl-trans-hex-2-enoyl-ACP + H+ + NADH → 5-methyl-hexanoyl-ACP + NAD+  (cytosol)
   Genes: SEEEL913_RS30825

7. 5-methyl-hexanoyl-ACPmalonyl-[acyl-carrier-protein] C-acyltransferase (decarboxylating), EC 2.3.1.41
   5-methyl-hexanoyl-ACP + H+ + Malonyl-[acyl-carrier protein] → 7-methyl-3-oxo-octanoyl-ACP + acyl carrier protein + CO2  (cytosol)
   Genes: SEEEL913_RS33120 and SEEEL913_RS43770

8. 7-methyl-3-oxo-octanoyl-ACPNADP+ oxidoreductase, EC 1.1.1.100
   7-methyl-3-oxo-octanoyl-ACP + H+ + NADPH ⇌ 7-methyl-3-hydroxy-octanoyl-ACP + NADP+  (cytosol)
   Genes: SEEEL913_RS33110

9. 7-methyl-3-hydroxy-octanoyl-ACP hydro-lyase, EC 4.2.1.59
   7-methyl-3-hydroxy-octanoyl-ACP → 7-methyl-trans-oct-2-enoyl-ACP + H2O  (cytosol)

10. 7-methyl-trans-oct-2-enoyl-ACPNAD+ oxidoreductase (A-specific), EC 1.3.1.9
   7-methyl-trans-oct-2-enoyl-ACP + H+ + NADH → 7-methyl-octanoyl-ACP + NAD+  (cytosol)
   Genes: SEEEL913_RS30825

11. 7-methyl-octanoyl-ACPmalonyl-[acyl-carrier-protein] C-acyltransferase (decarboxylating), EC 2.3.1.41
   7-methyl-octanoyl-ACP + H+ + Malonyl-[acyl-carrier protein] → 9-methyl-3-oxo-decanoyl-ACP + acyl carrier protein + CO2  (cytosol)
   Genes: SEEEL913_RS43770 and SEEEL913_RS33120

12. 9-methyl-3-oxo-decanoyl-ACPNADP+ oxidoreductase, EC 1.1.1.100
   9-methyl-3-oxo-decanoyl-ACP + H+ + NADPH ⇌ 9-methyl-3-hydroxy-decanoyl-ACP + NADP+  (cytosol)
   Genes: SEEEL913_RS33110

13. 9-methyl-3-hydroxy-decanoyl-ACP hydro-lyase, EC 4.2.1.59
   9-methyl-3-hydroxy-decanoyl-ACP → 9-methyl-trans-dec-2-enoyl-ACP + H2O  (cytosol)

14. 9-methyl-trans-dec-2-enoyl-ACPNAD+ oxidoreductase (A-specific), EC 1.3.1.9
   9-methyl-trans-dec-2-enoyl-ACP + H+ + NADH → 9-methyl-decanoyl-ACP + NAD+  (cytosol)
   Genes: SEEEL913_RS30825

15. 9-methyl-decanoyl-ACPmalonyl-[acyl-carrier-protein] C-acyltransferase (decarboxylating), EC 2.3.1.41
   9-methyl-decanoyl-ACP + H+ + Malonyl-[acyl-carrier protein] → 11-methyl-3-oxo-dodecanoyl-ACP + acyl carrier protein + CO2  (cytosol)
   Genes: SEEEL913_RS43770 and SEEEL913_RS33120

16. 11-methyl-3-oxo-dodecanoyl-ACPNADP+ oxidoreductase, EC 1.1.1.100
   11-methyl-3-oxo-dodecanoyl-ACP + H+ + NADPH ⇌ 11-methyl-3-hydroxy-dodecanoyl-ACP + NADP+  (cytosol)
   Genes: SEEEL913_RS33110

17. 11-methyl-3-hydroxy-dodecanoyl-ACP hydro-lyase, EC 4.2.1.59
   11-methyl-3-hydroxy-dodecanoyl-ACP → 11-methyl-trans-dodec-2-enoyl-ACP + H2O  (cytosol)

18. 11-methyl-trans-dodec-2-enoyl-ACPNAD+ oxidoreductase (A-specific), EC 1.3.1.9
   11-methyl-trans-dodec-2-enoyl-ACP + H+ + NADH → 11-methyl-dodecanoyl-ACP + NAD+  (cytosol)
   Genes: SEEEL913_RS30825

19. 11-methyl-dodecanoyl-ACPmalonyl-[acyl-carrier-protein] C-acyltransferase (decarboxylating), EC 2.3.1.41
   11-methyl-dodecanoyl-ACP + H+ + Malonyl-[acyl-carrier protein] → 13-methyl-3-oxo-tetra-decanoyl-ACP + acyl carrier protein + CO2  (cytosol)
   Genes: SEEEL913_RS33120 and SEEEL913_RS43770

20. 13-methyl-3-oxo-tetra-decanoyl-ACPNADP+ oxidoreductase, EC 1.1.1.100
   13-methyl-3-oxo-tetra-decanoyl-ACP + H+ + NADPH ⇌ 13-methyl-3-hydroxy-tetra-decanoyl-ACP + NADP+  (cytosol)
   Genes: SEEEL913_RS33110

21. 13-methyl-3-hydroxy-tetra-decanoyl-ACP hydro-lyase, EC 4.2.1.59
   13-methyl-3-hydroxy-tetra-decanoyl-ACP → 13-methyl-trans-tetra-dec-2-enoyl-ACP + H2O  (cytosol)

22. 13-methyl-trans-tetra-dec-2-enoyl-ACPNAD+ oxidoreductase (A-specific), EC 1.3.1.9
   13-methyl-trans-tetra-dec-2-enoyl-ACP + H+ + NADH → 13-methyl-tetra-decanoyl-ACP + NAD+  (cytosol)
   Genes: SEEEL913_RS30825

23. 13-methyl-tetra-decanoyl-ACPmalonyl-[acyl-carrier-protein] C-acyltransferase (decarboxylating), EC 2.3.1.41
   13-methyl-tetra-decanoyl-ACP + H+ + Malonyl-[acyl-carrier protein] → 15-methyl-3-oxo-hexa-decanoyl-ACP + acyl carrier protein + CO2  (cytosol)
   Genes: SEEEL913_RS33120 and SEEEL913_RS43770

24. 15-methyl-3-oxo-hexa-decanoyl-ACPNADP+ oxidoreductase, EC 1.1.1.100
   15-methyl-3-oxo-hexa-decanoyl-ACP + H+ + NADPH ⇌ 15-methyl-3-hydroxy-hexa-decanoyl-ACP + NADP+  (cytosol)
   Genes: SEEEL913_RS33110

25. 15-methyl-3-hydroxy-hexa-decanoyl-ACP hydro-lyase, EC 4.2.1.59
   15-methyl-3-hydroxy-hexa-decanoyl-ACP → 15-methyl-trans-hexa-dec-2-enoyl-ACP + H2O  (cytosol)

26. 15-methyl-trans-hexa-dec-2-enoyl-ACPNAD+ oxidoreductase (A-specific), EC 1.3.1.9
   15-methyl-trans-hexa-dec-2-enoyl-ACP + H+ + NADH → 15-methyl-hexa-decanoyl-ACP + NAD+  (cytosol)
   Genes: SEEEL913_RS30825

27. 4-methyl-3-oxo-hexanoyl-ACPmalonyl-[acyl-carrier-protein] C-acyltransferase (decarboxylating), EC 2.3.1.41
   2-methylbutanoyl-ACP,2-methylbutyryl-ACP + H+ + Malonyl-[acyl-carrier protein] → 4-methyl-3-oxo-hexanoyl-ACP + acyl carrier protein + CO2  (cytosol)
   Genes: SEEEL913_RS43770 and SEEEL913_RS33120

28. 4-methyl-3-oxo-hexanoyl-ACPNADP+ oxidoreductase, EC 1.1.1.100
   4-methyl-3-oxo-hexanoyl-ACP + H+ + NADPH ⇌ 4-methyl-3-hydroxy-hexanoyl-ACP + NADP+  (cytosol)
   Genes: SEEEL913_RS33110

29. 4-methyl-3-hydroxy-hexanoyl-ACP hydro-lyase, EC 4.2.1.59
   4-methyl-3-hydroxy-hexanoyl-ACP → 4-methyl-trans-hex-2-enoyl-ACP + H2O  (cytosol)

30. 4-methyl-trans-hex-2-enoyl-ACPNAD+ oxidoreductase (A-specific), EC 1.3.1.9
   4-methyl-trans-hex-2-enoyl-ACP + H+ + NADH → 4-methyl-hexanoyl-ACP + NAD+  (cytosol)
   Genes: SEEEL913_RS30825

31. 4-methyl-hexanoyl-ACPmalonyl-[acyl-carrier-protein] C-acyltransferase (decarboxylating), EC 2.3.1.41
   4-methyl-hexanoyl-ACP + H+ + Malonyl-[acyl-carrier protein] → 6-methyl-3-oxo-octanoyl-ACP + acyl carrier protein + CO2  (cytosol)
   Genes: SEEEL913_RS33120 and SEEEL913_RS43770

32. 6-methyl-3-oxo-octanoyl-ACPNADP+ oxidoreductase, EC 1.1.1.100
   6-methyl-3-oxo-octanoyl-ACP + H+ + NADPH ⇌ 6-methyl-3-hydroxy-octanoyl-ACP + NADP+  (cytosol)
   Genes: SEEEL913_RS33110

33. 6-methyl-3-hydroxy-octanoyl-ACP hydro-lyase, EC 4.2.1.59
   6-methyl-3-hydroxy-octanoyl-ACP → 6-methyl-trans-oct-2-enoyl-ACP + H2O  (cytosol)

34. 6-methyl-trans-oct-2-enoyl-ACPNAD+ oxidoreductase (A-specific), EC 1.3.1.9
   6-methyl-trans-oct-2-enoyl-ACP + H+ + NADH → 6-methyl-octanoyl-ACP + NAD+  (cytosol)
   Genes: SEEEL913_RS30825

35. 6-methyl-octanoyl-ACPmalonyl-[acyl-carrier-protein] C-acyltransferase (decarboxylating), EC 2.3.1.41
   6-methyl-octanoyl-ACP + H+ + Malonyl-[acyl-carrier protein] → 8-methyl-3-oxo-decanoyl-ACP + acyl carrier protein + CO2  (cytosol)
   Genes: SEEEL913_RS43770 and SEEEL913_RS33120

36. 8-methyl-3-oxo-decanoyl-ACPNADP+ oxidoreductase, EC 1.1.1.100
   8-methyl-3-oxo-decanoyl-ACP + H+ + NADPH ⇌ 8-methyl-3-hydroxy-decanoyl-ACP + NADP+  (cytosol)
   Genes: SEEEL913_RS33110

37. 8-methyl-3-hydroxy-decanoyl-ACP hydro-lyase, EC 4.2.1.59
   8-methyl-3-hydroxy-decanoyl-ACP → 8-methyl-trans-dec-2-enoyl-ACP + H2O  (cytosol)

38. 8-methyl-trans-dec-2-enoyl-ACPNAD+ oxidoreductase (A-specific), EC 1.3.1.9
   8-methyl-trans-dec-2-enoyl-ACP + H+ + NADH → 8-methyl-decanoyl-ACP + NAD+  (cytosol)
   Genes: SEEEL913_RS30825

39. 8-methyl-decanoyl-ACPmalonyl-[acyl-carrier-protein] C-acyltransferase (decarboxylating), EC 2.3.1.41
   8-methyl-decanoyl-ACP + H+ + Malonyl-[acyl-carrier protein] → 10-methyl-3-oxo-dodecanoyl-ACP + acyl carrier protein + CO2  (cytosol)
   Genes: SEEEL913_RS33120 and SEEEL913_RS43770

40. 10-methyl-3-oxo-dodecanoyl-ACPNADP+ oxidoreductase, EC 1.1.1.100
   10-methyl-3-oxo-dodecanoyl-ACP + H+ + NADPH ⇌ 10-methyl-3-hydroxy-dodecanoyl-ACP + NADP+  (cytosol)
   Genes: SEEEL913_RS33110

41. 10-methyl-3-hydroxy-dodecanoyl-ACP hydro-lyase, EC 4.2.1.59
   10-methyl-3-hydroxy-dodecanoyl-ACP → 10-methyl-trans-dodec-2-enoyl-ACP + H2O  (cytosol)

42. 10-methyl-trans-dodec-2-enoyl-ACPNAD+ oxidoreductase (A-specific), EC 1.3.1.9
   10-methyl-trans-dodec-2-enoyl-ACP + H+ + NADH → 10-methyl-dodecanoyl-ACP + NAD+  (cytosol)
   Genes: SEEEL913_RS30825

43. 10-methyl-dodecanoyl-ACPmalonyl-[acyl-carrier-protein] C-acyltransferase (decarboxylating), EC 2.3.1.41
   10-methyl-dodecanoyl-ACP + H+ + Malonyl-[acyl-carrier protein] → 12-methyl-3-oxo-tetra-decanoyl-ACP + acyl carrier protein + CO2  (cytosol)
   Genes: SEEEL913_RS43770 and SEEEL913_RS33120

44. 12-methyl-3-oxo-tetra-decanoyl-ACPNADP+ oxidoreductase, EC 1.1.1.100
   12-methyl-3-oxo-tetra-decanoyl-ACP + H+ + NADPH ⇌ 12-methyl-3-hydroxy-tetra-decanoyl-ACP + NADP+  (cytosol)
   Genes: SEEEL913_RS33110

45. 12-methyl-3-hydroxy-tetra-decanoyl-ACP hydro-lyase, EC 4.2.1.59
   12-methyl-3-hydroxy-tetra-decanoyl-ACP → 12-methyl-trans-tetra-dec-2-enoyl-ACP + H2O  (cytosol)

46. 12-methyl-trans-tetra-dec-2-enoyl-ACPNAD+ oxidoreductase (A-specific), EC 1.3.1.9
   12-methyl-trans-tetra-dec-2-enoyl-ACP + H+ + NADH → 12-methyl-tetra-decanoyl-ACP + NAD+  (cytosol)
   Genes: SEEEL913_RS30825

47. 12-methyl-tetra-decanoyl-ACPmalonyl-[acyl-carrier-protein] C-acyltransferase (decarboxylating), EC 2.3.1.41
   12-methyl-tetra-decanoyl-ACP + H+ + Malonyl-[acyl-carrier protein] → 14-methyl-3-oxo-hexa-decanoyl-ACP + acyl carrier protein + CO2  (cytosol)
   Genes: SEEEL913_RS43770 and SEEEL913_RS33120

48. 14-methyl-3-oxo-hexa-decanoyl-ACPNADP+ oxidoreductase, EC 1.1.1.100
   14-methyl-3-oxo-hexa-decanoyl-ACP + H+ + NADPH ⇌ 14-methyl-3-hydroxy-hexa-decanoyl-ACP + NADP+  (cytosol)
   Genes: SEEEL913_RS33110

49. 14-methyl-3-hydroxy-hexa-decanoyl-ACP hydro-lyase, EC 4.2.1.59
   14-methyl-3-hydroxy-hexa-decanoyl-ACP → 14-methyl-trans-hexa-dec-2-enoyl-ACP + H2O  (cytosol)

50. 14-methyl-trans-hexa-dec-2-enoyl-ACPNAD+ oxidoreductase (A-specific), EC 1.3.1.9
   14-methyl-trans-hexa-dec-2-enoyl-ACP + H+ + NADH → 14-methyl-hexa-decanoyl-ACP + NAD+  (cytosol)
   Genes: SEEEL913_RS30825

51. 10-methyl-trans-undec-2-enoyl-ACPNAD+ oxidoreductase (A-specific), EC 1.3.1.9
   10-methyl-trans-undec-2-enoyl-ACP + H+ + NADH → 10-methyl-undecanoyl-ACP + NAD+  (cytosol)
   Genes: SEEEL913_RS30825

52. 10-methyl-undecanoyl-ACPmalonyl-[acyl-carrier-protein] C-acyltransferase (decarboxylating), EC 2.3.1.41
   10-methyl-undecanoyl-ACP + H+ + Malonyl-[acyl-carrier protein] → 12-methyl-3-oxo-tridecanoyl-ACP + acyl carrier protein + CO2  (cytosol)
   Genes: SEEEL913_RS33120 and SEEEL913_RS43770

53. 12-methyl-3-oxo-tridecanoyl-ACPNADP+ oxidoreductase, EC 1.1.1.100
   12-methyl-3-oxo-tridecanoyl-ACP + H+ + NADPH ⇌ 12-methyl-3-hydroxy-tridecanoyl-ACP + NADP+  (cytosol)
   Genes: SEEEL913_RS33110

54. 12-methyl-trans-tridec-2-enoyl-ACPNAD+ oxidoreductase (A-specific), EC 1.3.1.9
   12-methyl-trans-tridec-2-enoyl-ACP + H+ + NADH → 12-methyl-tridecanoyl-ACP + NAD+  (cytosol)
   Genes: SEEEL913_RS30825

55. 12-methyl-tridecanoyl-ACPmalonyl-[acyl-carrier-protein] C-acyltransferase (decarboxylating), EC 2.3.1.41
   12-methyl-tridecanoyl-ACP + H+ + Malonyl-[acyl-carrier protein] → 14-methyl-3-oxo-pentadecanoyl-ACP + acyl carrier protein + CO2  (cytosol)
   Genes: SEEEL913_RS43770 and SEEEL913_RS33120

56. 14-methyl-3-oxo-pentadecanoyl-ACPNADP+ oxidoreductase, EC 1.1.1.100
   14-methyl-3-oxo-pentadecanoyl-ACP + H+ + NADPH ⇌ 14-methyl-3-hydroxy-pentadecanoyl-ACP + NADP+  (cytosol)
   Genes: SEEEL913_RS33110

57. 14-methyl-trans-pentadec-2-enoyl-ACPNAD+ oxidoreductase (A-specific), EC 1.3.1.9
   14-methyl-trans-pentadec-2-enoyl-ACP + H+ + NADH → 14-methyl-pentadecanoyl-ACP + NAD+  (cytosol)
   Genes: SEEEL913_RS30825

58. 4-methyl-trans-pent-2-enoyl-ACPNAD+ oxidoreductase (A-specific), EC 1.3.1.9
   4-methyl-trans-pent-2-enoyl-ACP + H+ + NADH → 4-methyl-pentanoyl-ACP + NAD+  (cytosol)
   Genes: SEEEL913_RS30825

59. 4-methyl-pentanoyl-ACPmalonyl-[acyl-carrier-protein] C-acyltransferase (decarboxylating), EC 2.3.1.41
   4-methyl-pentanoyl-ACP + H+ + Malonyl-[acyl-carrier protein] → 6-methyl-3-oxo-heptanoyl-ACP + acyl carrier protein + CO2  (cytosol)
   Genes: SEEEL913_RS43770 and SEEEL913_RS33120

60. 6-methyl-3-oxo-heptanoyl-ACPNADP+ oxidoreductase, EC 1.1.1.100
   6-methyl-3-oxo-heptanoyl-ACP + H+ + NADPH ⇌ 6-methyl-3-hydroxy-heptanoyl-ACP + NADP+  (cytosol)
   Genes: SEEEL913_RS33110

61. 6-methyl-trans-hept-2-enoyl-ACPNAD+ oxidoreductase (A-specific), EC 1.3.1.9
   6-methyl-trans-hept-2-enoyl-ACP + H+ + NADH → 6-methyl-heptanoyl-ACP + NAD+  (cytosol)
   Genes: SEEEL913_RS30825

62. 6-methyl-heptanoyl-ACPmalonyl-[acyl-carrier-protein] C-acyltransferase (decarboxylating), EC 2.3.1.41
   6-methyl-heptanoyl-ACP + H+ + Malonyl-[acyl-carrier protein] → 8-methyl-3-oxo-nonanoyl-ACP + acyl carrier protein + CO2  (cytosol)
   Genes: SEEEL913_RS33120 and SEEEL913_RS43770

63. 8-methyl-3-oxo-nonanoyl-ACPNADP+ oxidoreductase, EC 1.1.1.100
   8-methyl-3-oxo-nonanoyl-ACP + H+ + NADPH ⇌ 8-methyl-3-hydroxy-nonanoyl-ACP + NADP+  (cytosol)
   Genes: SEEEL913_RS33110

64. 8-methyl-trans-non-2-enoyl-ACPNAD+ oxidoreductase (A-specific), EC 1.3.1.9
   8-methyl-trans-non-2-enoyl-ACP + H+ + NADH → 8-methyl-nonanoyl-ACP + NAD+  (cytosol)
   Genes: SEEEL913_RS30825

65. 8-methyl-nonanoyl-ACPmalonyl-[acyl-carrier-protein] C-acyltransferase (decarboxylating), EC 2.3.1.41
   8-methyl-nonanoyl-ACP + H+ + Malonyl-[acyl-carrier protein] → 10-methyl-3-oxo-undecanoyl-ACP + acyl carrier protein + CO2  (cytosol)
   Genes: SEEEL913_RS33120 and SEEEL913_RS43770

66. 10-methyl-3-oxo-undecanoyl-ACPNADP+ oxidoreductase, EC 1.1.1.100
   10-methyl-3-oxo-undecanoyl-ACP + H+ + NADPH ⇌ 10-methyl-3-hydroxy-undecanoyl-ACP + NADP+  (cytosol)
   Genes: SEEEL913_RS33110

67. 3-hydroxyacyl-CoA dehydratase (3-hydroxyisobutyryl-CoA), EC 4.2.1.17
   2-Methylprop-2-enoyl-CoA + H2O → (S)-3-Hydroxyisobutyryl-CoA  (cytosol)
   Genes: SEEEL913_RS24360 or SEEEL913_RS36870

68. 2-Methylprop-2-enoyl-CoA (2-Methylbut-2-enoyl-CoA), EC 4.2.1.17
   2-methylcrotonoyl-CoA(4-) + H2O ⇌ (2S,3S)-3-hydroxy-2-methylbutanoyl-CoA(4-)  (cytosol)
   Genes: SEEEL913_RS36870 or SEEEL913_RS24360

69. 3-hydroxyacyl-CoA dehydrogenase (2-Methylacetoacetyl-CoA), EC 1.1.1.35
   (2S,3S)-3-hydroxy-2-methylbutanoyl-CoA(4-) + NAD+ ⇌ 2-methylacetoacetyl-CoA(4-) + H+ + NADH  (cytosol)
   Genes: (unknown gene and (SEEEL913_RS24360 or SEEEL913_RS36870)) or (SEEEL913_RS24360 or SEEEL913_RS36870)

70. Fatty-Acid- Coenzyme A Ligase (Tetradecanoate), EC 6.2.1.3
   ATP + CoA + tetradecanoate (n-C14:0) → AMP + Diphosphate + Tetradecanoyl-CoA (n-C14:0CoA)  (cytosol)
   Genes: WP_000758418.1 or SEEEL913_RS45495

71. C160 Fatty Acid Activation, EC 6.2.1.3
   ATP + CoA + Hexadecanoate (n-C16:0) → AMP + Palmitoyl-CoA (n-C16:0CoA) + Diphosphate  (cytosol)
   Genes: WP_000758418.1 or SEEEL913_RS45495

72. Fatty-Acid- Coenzyme A Ligase (Hexadecenoate)
   ATP + CoA + Hexadecenoate (n-C16:1) ⇌ AMP + Hexadecenoyl-CoA (n-C16:1CoA) + Diphosphate  (cytosol)
   Genes: WP_000758418.1 or SEEEL913_RS45495

73. C180 Fatty Acid Activation, EC 6.2.1.3
   ATP + CoA + octadecanoate (n-C18:0) → AMP + Diphosphate + Stearoyl-CoA (n-C18:0CoA)  (cytosol)
   Genes: WP_000758418.1 or SEEEL913_RS45495

74. C181 Fatty Acid Activation, EC 6.2.1.3
   ATP + CoA + octadecenoate (n-C18:1) → AMP + Octadecenoyl-CoA (n-C18:1CoA) + Diphosphate  (cytosol)
   Genes: SEEEL913_RS45495 or WP_000758418.1

75. fatty-acid--CoA ligase (ANTEISO15), EC 6.2.1.3
   ATP + CoA + Fatty acid (Anteiso-C15:0) ⇌ fa4coa,Anteiso-C15:0 CoA Anteisopentadecanoyl-CoA + AMP + Diphosphate  (cytosol)
   Genes: SEEEL913_RS45495 or WP_000758418.1

76. fatty-acid--CoA ligase (ANTEISO17), EC 6.2.1.3
   ATP + CoA + Fatty acid (Anteiso-C17:0) ⇌ fa12coa,Anteiso-C17:0 CoA Anteisoheptadecanoyl-CoA + AMP + Diphosphate  (cytosol)
   Genes: SEEEL913_RS45495 or WP_000758418.1

77. fatty-acid--CoA ligase (ISO14), EC 6.2.1.3
   ATP + CoA + Fatty acid (Iso-C14:0) ⇌ AMP + fa1coa,Iso-C14:0 CoA Isotetradecanoyl-CoA + Diphosphate  (cytosol)
   Genes: WP_000758418.1 or SEEEL913_RS45495

78. fatty-acid--CoA ligase (ISO15), EC 6.2.1.3
   ATP + CoA + Fatty acid (Iso-C15:0) ⇌ AMP + fa3coa,Iso-C15:0 CoA Isopentadecanoyl-CoA + Diphosphate  (cytosol)
   Genes: WP_000758418.1 or SEEEL913_RS45495

79. fatty-acid--CoA ligase (ISO16), EC 6.2.1.3
   ATP + CoA + Fatty acid (iso-C16:0) ⇌ AMP + fa6coa,Iso-C16:0 CoA Isohexadecanoyl-CoA + Diphosphate  (cytosol)
   Genes: SEEEL913_RS45495 or WP_000758418.1

80. fatty-acid--CoA ligase (ISO17), EC 6.2.1.3
   ATP + CoA + Fatty acid (Iso-C17:0) ⇌ AMP + fa11coa, Iso-C17:0 CoA Isoheptadecanoyl-CoA + Diphosphate  (cytosol)
   Genes: SEEEL913_RS45495 or WP_000758418.1

81. 3-hydroxyacyl-CoA dehydrogenase (acetoacetyl-CoA), EC 1.1.1.35
   Acetoacetyl-CoA + H+ + NADH ⇌ (S)-3-hydroxybutanoyl-CoA(4-) + NAD+  (cytosol)
   Genes: ((SEEEL913_RS36870 or SEEEL913_RS24360) and unknown gene) or (SEEEL913_RS24360 or SEEEL913_RS36870)

82. 3-hydroxyacyl-CoA dehydratase (3-hydroxybutanoyl-CoA), EC 4.2.1.17
   (S)-3-hydroxybutanoyl-CoA(4-) ⇌ crotonoyl-CoA(4-) + H2O  (cytosol)
   Genes: SEEEL913_RS36870 or SEEEL913_RS24360

83. 3-hydroxyacyl-CoA dehydrogenase (3-oxohexanoyl-CoA), EC 1.1.1.35
   3-Oxohexanoyl-CoA + H+ + NADH ⇌ (S)-3-Hydroxyhexanoyl-CoA + NAD+  (cytosol)
   Genes: ((SEEEL913_RS36870 or SEEEL913_RS24360) and unknown gene) or (SEEEL913_RS36870 or SEEEL913_RS24360)

84. 3-hydroxyacyl-CoA dehydrogenase (3-oxooctanoyl-CoA), EC 1.1.1.35
   3-Oxooctanoyl-CoA + H+ + NADH ⇌ (S)-3-Hydroxyoctanoyl-CoA + NAD+  (cytosol)
   Genes: (unknown gene and (SEEEL913_RS24360 or SEEEL913_RS36870)) or (SEEEL913_RS24360 or SEEEL913_RS36870)

85. 3-hydroxyacyl-CoA dehydratase (3-hydroxyoctanoyl-CoA), EC 4.2.1.17
   (S)-3-Hydroxyoctanoyl-CoA ⇌ H2O + trans-Oct-2-enoyl-CoA  (cytosol)
   Genes: SEEEL913_RS24360 or SEEEL913_RS36870

86. 3-hydroxyacyl-CoA dehydrogenase (3-oxodecanoyl-CoA), EC 1.1.1.35
   3-Oxodecanoyl-CoA + H+ + NADH ⇌ (S)-3-Hydroxydecanoyl-CoA + NAD+  (cytosol)
   Genes: ((SEEEL913_RS24360 or SEEEL913_RS36870) and unknown gene) or (SEEEL913_RS36870 or SEEEL913_RS24360)

87. 3-hydroxyacyl-CoA dehydratase (3-hydroxydecanoyl-CoA), EC 4.2.1.17
   (S)-3-Hydroxydecanoyl-CoA ⇌ trans-Dec-2-enoyl-CoA + H2O  (cytosol)
   Genes: SEEEL913_RS24360 or SEEEL913_RS36870

88. 3-hydroxyacyl-CoA dehydrogenase (3-oxododecanoyl-CoA), EC 1.1.1.35
   3-Oxododecanoyl-CoA + H+ + NADH ⇌ (S)-3-Hydroxydodecanoyl-CoA + NAD+  (cytosol)
   Genes: ((SEEEL913_RS24360 or SEEEL913_RS36870) and unknown gene) or (SEEEL913_RS24360 or SEEEL913_RS36870)

89. 3-hydroxyacyl-CoA dehydratase (3-hydroxydodecanoyl-CoA), EC 4.2.1.17
   (S)-3-Hydroxydodecanoyl-CoA ⇌ trans-Dodec-2-enoyl-CoA + H2O  (cytosol)
   Genes: SEEEL913_RS36870 or SEEEL913_RS24360

90. 3-hydroxyacyl-CoA dehydrogenase (3-oxotetradecanoyl-CoA), EC 1.1.1.35
   3-Oxotetradecanoyl-CoA + H+ + NADH ⇌ (S)-3-Hydroxytetradecanoyl-CoA + NAD+  (cytosol)
   Genes: (unknown gene and (SEEEL913_RS24360 or SEEEL913_RS36870)) or (SEEEL913_RS36870 or SEEEL913_RS24360)

91. 3-hydroxyacyl-CoA dehydratase (3-hydroxytetradecanoyl-CoA), EC 4.2.1.17
   (S)-3-Hydroxytetradecanoyl-CoA ⇌ H2O + trans-Tetradec-2-enoyl-CoA  (cytosol)
   Genes: SEEEL913_RS24360 or SEEEL913_RS36870

92. 3-hydroxyacyl-CoA dehydrogenase (3-oxohexadecanoyl-CoA), EC 1.1.1.35
   3-oxopalmitoyl-CoA(4-) + H+ + NADH ⇌ (S)-3-Hydroxyhexadecanoyl-CoA + NAD+  (cytosol)
   Genes: (unknown gene and (SEEEL913_RS36870 or SEEEL913_RS24360)) or (SEEEL913_RS36870 or SEEEL913_RS24360)

93. 3-hydroxyacyl-CoA dehydratase (3-hydroxyhexadecanoyl-CoA), EC 4.2.1.17
   (S)-3-Hydroxyhexadecanoyl-CoA ⇌ H2O + trans-Hexadec-2-enoyl-CoA  (cytosol)
   Genes: SEEEL913_RS36870 or SEEEL913_RS24360

94. 3-hydroxyadipyl-CoA dehydrogenase (NADH), EC 1.1.1.35
   (3S)-3-Hydroxyadipyl-CoA + NAD+ → H+ + NADH + 3-Oxoadipyl-CoA  (cytosol)
   Genes: ((SEEEL913_RS36870 or SEEEL913_RS24360) and unknown gene) or (SEEEL913_RS24360 or SEEEL913_RS36870)

95. beta-ketoacyl-ACP synthase, EC 2.3.1.41
   Acetyl-ACP + H+ + Malonyl-[acyl-carrier protein] → acyl carrier protein + Acetoacetyl-ACP + CO2  (cytosol)
   Genes: (SEEEL913_RS43770 and SEEEL913_RS33120) or SEEEL913_RS36920

96. 3-oxoacyl-[acyl-carrier-protein] reductase (n-C4:0), EC 1.1.1.100
   Acetoacetyl-ACP + H+ + NADPH ⇌ (3R)-3-Hydroxyacyl-[acyl-carrier protein] + NADP+  (cytosol)
   Genes: SEEEL913_RS33110

97. 3-hydroxyacyl-[acyl-carrier-protein] dehydratase (n-C4:0), EC 4.2.1.59
   (3R)-3-Hydroxyacyl-[acyl-carrier protein] → But-2-enoyl-[acyl-carrier protein] + H2O  (cytosol)

98. enoyl-[acyl-carrier-protein] reductase (NADH) (n-C4:0), EC 1.3.1.9
   But-2-enoyl-[acyl-carrier protein] + H+ + NADH → Butyryl-ACP (n-C4:0ACP) + NAD+  (cytosol)
   Genes: SEEEL913_RS30825

99. 3-oxoacyl-[acyl-carrier-protein] synthase (n-C6:0), EC 2.3.1.41
   Butyryl-ACP (n-C4:0ACP) + H+ + Malonyl-[acyl-carrier protein] → 3-Oxohexanoyl-[acyl-carrier protein] + acyl carrier protein + CO2  (cytosol)
   Genes: (SEEEL913_RS43770 and SEEEL913_RS33120) or SEEEL913_RS36920

100. 3-oxoacyl-[acyl-carrier-protein] reductase (n-C6:0), EC 1.1.1.100
   3-Oxohexanoyl-[acyl-carrier protein] + H+ + NADPH ⇌ (R)-3-Hydroxyhexanoyl-[acyl-carrier protein] + NADP+  (cytosol)
   Genes: SEEEL913_RS33110

101. 3-hydroxyacyl-[acyl-carrier-protein] dehydratase (n-C6:0), EC 4.2.1.59
   (R)-3-Hydroxyhexanoyl-[acyl-carrier protein] → H2O + trans-Hex-2-enoyl-[acyl-carrier protein]  (cytosol)

102. enoyl-[acyl-carrier-protein] reductase (NADH) (n-C6:0), EC 1.3.1.9
   H+ + NADH + trans-Hex-2-enoyl-[acyl-carrier protein] → Hexanoyl-ACP (n-C6:0ACP) + NAD+  (cytosol)
   Genes: SEEEL913_RS30825

103. 3-oxoacyl-[acyl-carrier-protein] synthase (n-C8:0), EC 2.3.1.41
   H+ + Hexanoyl-ACP (n-C6:0ACP) + Malonyl-[acyl-carrier protein] → 3-Oxooctanoyl-[acyl-carrier protein] + acyl carrier protein + CO2  (cytosol)
   Genes: (SEEEL913_RS43770 and SEEEL913_RS33120) or SEEEL913_RS36920

104. 3-oxoacyl-[acyl-carrier-protein] reductase (n-C8:0), EC 1.1.1.100
   3-Oxooctanoyl-[acyl-carrier protein] + H+ + NADPH ⇌ (R)-3-Hydroxyoctanoyl-[acyl-carrier protein] + NADP+  (cytosol)
   Genes: SEEEL913_RS33110

105. 3-hydroxyacyl-[acyl-carrier-protein] dehydratase (n-C8:0), EC 4.2.1.59
   (R)-3-Hydroxyoctanoyl-[acyl-carrier protein] → H2O + trans-Oct-2-enoyl-[acyl-carrier protein]  (cytosol)

106. enoyl-[acyl-carrier-protein] reductase (NADH) (n-C8:0), EC 1.3.1.9
   H+ + NADH + trans-Oct-2-enoyl-[acyl-carrier protein] → NAD+ + Octanoyl-ACP (n-C8:0ACP)  (cytosol)
   Genes: SEEEL913_RS30825

107. 3-oxoacyl-[acyl-carrier-protein] synthase (n-C10:0), EC 2.3.1.41
   H+ + Malonyl-[acyl-carrier protein] + Octanoyl-ACP (n-C8:0ACP) → 3-Oxodecanoyl-[acyl-carrier protein] + acyl carrier protein + CO2  (cytosol)
   Genes: (SEEEL913_RS43770 and SEEEL913_RS33120) or SEEEL913_RS36920

108. 3-oxoacyl-[acyl-carrier-protein] reductase (n-C10:0), EC 1.1.1.100
   3-Oxodecanoyl-[acyl-carrier protein] + H+ + NADPH ⇌ (R)-3-Hydroxydecanoyl-[acyl-carrier protein] + NADP+  (cytosol)
   Genes: SEEEL913_RS33110

109. 3-hydroxyacyl-[acyl-carrier-protein] dehydratase (n-C10:0), EC 4.2.1.59
   (R)-3-Hydroxydecanoyl-[acyl-carrier protein] → H2O + trans-Dec-2-enoyl-[acyl-carrier protein]  (cytosol)

110. enoyl-[acyl-carrier-protein] reductase (NADH) (n-C10:0), EC 1.3.1.9
   H+ + NADH + trans-Dec-2-enoyl-[acyl-carrier protein] → Decanoyl-ACP (n-C10:0ACP) + NAD+  (cytosol)
   Genes: SEEEL913_RS30825

111. 3-oxoacyl-[acyl-carrier-protein] synthase (n-C12:0), EC 2.3.1.41
   Decanoyl-ACP (n-C10:0ACP) + H+ + Malonyl-[acyl-carrier protein] → 3-Oxododecanoyl-[acyl-carrier protein] + acyl carrier protein + CO2  (cytosol)
   Genes: (SEEEL913_RS33120 and SEEEL913_RS43770) or SEEEL913_RS36920

112. 3-oxoacyl-[acyl-carrier-protein] reductase (n-C12:0), EC 1.1.1.100
   3-Oxododecanoyl-[acyl-carrier protein] + H+ + NADPH ⇌ (R)-3-Hydroxydodecanoyl-[acyl-carrier protein] + NADP+  (cytosol)
   Genes: SEEEL913_RS33110

113. 3-hydroxyacyl-[acyl-carrier-protein] dehydratase (n-C12:0), EC 4.2.1.59
   (R)-3-Hydroxydodecanoyl-[acyl-carrier protein] → H2O + trans-Dodec-2-enoyl-[acyl-carrier protein]  (cytosol)

114. enoyl-[acyl-carrier-protein] reductase (NADH) (n-C12:0), EC 1.3.1.9
   H+ + NADH + trans-Dodec-2-enoyl-[acyl-carrier protein] → Dodecanoyl-ACP (n-C12:0ACP) + NAD+  (cytosol)
   Genes: SEEEL913_RS30825

115. 3-oxoacyl-[acyl-carrier-protein] synthase (n-C14:0), EC 2.3.1.41
   Dodecanoyl-ACP (n-C12:0ACP) + H+ + Malonyl-[acyl-carrier protein] → 3-Oxotetradecanoyl-[acyl-carrier protein] + acyl carrier protein + CO2  (cytosol)
   Genes: (SEEEL913_RS33120 and SEEEL913_RS43770) or SEEEL913_RS36920

116. 3-oxoacyl-[acyl-carrier-protein] reductase (n-C14:0), EC 1.1.1.100
   3-Oxotetradecanoyl-[acyl-carrier protein] + H+ + NADPH ⇌ (R)-3-Hydroxytetradecanoyl-[acyl-carrier protein] + NADP+  (cytosol)
   Genes: SEEEL913_RS33110

117. 3-hydroxyacyl-[acyl-carrier-protein] dehydratase (n-C14:0), EC 4.2.1.59
   (R)-3-Hydroxytetradecanoyl-[acyl-carrier protein] → H2O + trans-Tetradec-2-enoyl-[acyl-carrier protein]  (cytosol)

118. enoyl-[acyl-carrier-protein] reductase (NADH) (n-C14:0), EC 1.3.1.9
   H+ + NADH + trans-Tetradec-2-enoyl-[acyl-carrier protein] → Myristoyl-ACP (n-C14:0ACP) + NAD+  (cytosol)
   Genes: SEEEL913_RS30825

119. 3-oxoacyl-[acyl-carrier-protein] synthase (n-C16:0), EC 2.3.1.41
   H+ + Malonyl-[acyl-carrier protein] + Myristoyl-ACP (n-C14:0ACP) → 3-Oxohexadecanoyl-[acyl-carrier protein] + acyl carrier protein + CO2  (cytosol)
   Genes: (SEEEL913_RS43770 and SEEEL913_RS33120) or SEEEL913_RS36920

120. 3-oxoacyl-[acyl-carrier-protein] reductase (n-C16:0), EC 1.1.1.100
   3-Oxohexadecanoyl-[acyl-carrier protein] + H+ + NADPH ⇌ R-3-hydroxypalmitoyl-[acyl-carrier protein] + NADP+  (cytosol)
   Genes: SEEEL913_RS33110

121. 3-hydroxyacyl-[acyl-carrier-protein] dehydratase (n-C16:0), EC 4.2.1.59
   R-3-hydroxypalmitoyl-[acyl-carrier protein] → H2O + trans-Hexadec-2-enoyl-[acyl-carrier protein]  (cytosol)

122. enoyl-[acyl-carrier-protein] reductase (NADH) (n-C16:0), EC 1.3.1.9
   H+ + NADH + trans-Hexadec-2-enoyl-[acyl-carrier protein] → NAD+ + Palmitoyl-ACP (n-C16:0ACP)  (cytosol)
   Genes: SEEEL913_RS30825

123. 3-oxoacyl-[acyl-carrier-protein] synthase (n-C18:0), EC 2.3.1.41
   H+ + Malonyl-[acyl-carrier protein] + Palmitoyl-ACP (n-C16:0ACP) → 3-Oxooctadecanoyl-[acyl-carrier protein] + acyl carrier protein + CO2  (cytosol)
   Genes: SEEEL913_RS33120 and SEEEL913_RS43770

124. 3-oxoacyl-[acyl-carrier-protein] reductase (n-C18:0), EC 1.1.1.100
   3-Oxooctadecanoyl-[acyl-carrier protein] + H+ + NADPH ⇌ (R)-3-Hydroxyoctadecanoyl-[acyl-carrier protein] + NADP+  (cytosol)
   Genes: SEEEL913_RS33110

125. 3-hydroxyacyl-[acyl-carrier-protein] dehydratase (n-C18:0), EC 4.2.1.59
   (R)-3-Hydroxyoctadecanoyl-[acyl-carrier protein] → H2O + trans-octadec-2-enoyl-[acyl-carrier protein]  (cytosol)

126. enoyl-[acyl-carrier-protein] reductase (NADH) (n-C18:0), EC 1.3.1.9
   H+ + NADH + trans-octadec-2-enoyl-[acyl-carrier protein] → NAD+ + Octadecanoyl-ACP (n-C18:0ACP)  (cytosol)
   Genes: SEEEL913_RS30825

127. Palmitoyl Coenzyme A Hydrolase
   docosanoylcoa + H2O ⇌ CoA + Behenic acid + H+  (cytosol)
   Genes: WP_000425484.1 or SEEEL913_RS40185

128. Palmitoyl Coenzyme A Hydrolase, EC 3.1.2.2
   H2O + tetracosanoyl-CoA (n-C24:0CoA) ⇌ CoA + H+ + lignocerate  (cytosol)
   Genes: SEEEL913_RS40185 or WP_000425484.1

129. RE3237
   H2O + nervonyl coenzyme A ⇌ CoA + H+ + nervonate  (cytosol)
   Genes: SEEEL913_RS40185 or WP_000425484.1

130. RE3238
   11-cis-eicosenoyl-CoA + H2O ⇌ Eicosenoic acid + CoA + H+  (cytosol)
   Genes: SEEEL913_RS40185 or WP_000425484.1

131. RE3239
   cis-13-docosenoyl-CoA + H2O ⇌ CoA + docosenoic acid (C22:1) + H+  (cytosol)
   Genes: SEEEL913_RS40185 or WP_000425484.1

Genes: SEEEL913_RS33110, SEEEL913_RS43770, SEEEL913_RS33120, SEEEL913_RS36920, SEEEL913_RS30825, SEEEL913_RS36870, SEEEL913_RS24360, WP_000758418.1, SEEEL913_RS45495, WP_000425484.1, SEEEL913_RS40185